Nucleotides in an organism or community that the file does not name
Subsystem of JX_bin_10_pep (JianfengLiu1/Biohydrogen_GEMs_iMeta), a genome-scale metabolic model of an organism or community that the file does not name. It holds 4 reactions and 1 gene.
The model file names no subsystems; reactions are grouped by the subsystem or pathway that their identifiers have in BiGG, VMH, KEGG or MetaCyc, so a group may be only a fragment of its pathway.

1. Adenylate kinase (d form)
   DAMP + DATP ⇌ 2 DADP  (cytosol)
   Genes: JX_bin_10_GM001131

2. ADPglucose diphosphatase, EC 3.6.1.13, 3.6.1.21, 3.6.1.9
   ADPglucose + H2O → AMP + D-Glucose 1-phosphate + 2 H+  (cytosol)

3. Adenylate kinase
   CMP + CTP ⇌ 2 CDP  (cytosol)

4. Sulfate adenylyltransferase, EC 2.7.7.4
   ATP + H+ + Sulfate → Adenosine 5'-phosphosulfate + Diphosphate  (cytosol)